# Cardiolipin Biosynthesis CL(14:0/14:0/a-21:0/24:0) (SMP0199183)

Organism: Homo sapiens
Category: Metabolite Pathway / Metabolic

## Description
Cardiolipin (CL) is an important component of the inner mitochondrial membrane where it constitutes about 20% of the total lipid composition. It is essential for the optimal function of numerous enzymes that are involved in mitochondrial energy metabolism (Wikipedia). Cardiolipin biosynthesis occurs mainly in the mitochondria, but there also exists an alternative synthesis route for CDP-diacylglycerol that takes place in the endoplasmic reticulum. This second route may supplement this pathway. All membrane-localized enzymes are coloured dark green in the image. First, dihydroxyacetone phosphate (or glycerone phosphate) from glycolysis is used by the cytosolic enzyme glycerol-3-phosphate dehydrogenase [NAD(+)] to synthesize sn-glycerol 3-phosphate. Second, the mitochondrial outer membrane enzyme glycerol-3-phosphate acyltransferase esterifies an acyl-group to the sn-1 position of sn-glycerol 3-phosphate to form 1-acyl-sn-glycerol 3-phosphate (lysophosphatidic acid or LPA). Third, the enzyme 1-acyl-sn-glycerol-3-phosphate acyltransferase converts LPA into phosphatidic acid (PA or 1,2-diacyl-sn-glycerol 3-phosphate) by esterifying an acyl-group to the sn-2 position of the glycerol backbone. PA is then transferred to the inner mitochondrial membrane to continue cardiolipin synthesis. Fourth, magnesium-dependent phosphatidate cytidylyltransferase catalyzes the conversion of PA into CDP-diacylglycerol. Fifth, CDP-diacylglycerol--glycerol-3-phosphate 3-phosphatidyltransferase synthesizes phosphatidylglycerophosphate (PGP). Sixth, phosphatidylglycerophosphatase and protein-tyrosine phosphatase dephosphorylates PGP to form phosphatidylglycerol (PG). Last, cardiolipin synthase catalyzes the synthesis of cardiolipin by transferring a phosphatidyl group from a second CDP-diacylglycerol to PG. It requires a divalent metal cation cofactor.

## References
PMID 16678169, PMID 21173190, PMID 22409430, PMID 18238778, PMID 24549054, PMID 7772607, PMID 14702039, PMID 17974005